blankName (QuantitativeBiology/ai-hackathon-humangem): Propanoate metabolism
Organism: Homo sapiens
25 reactions and 43 genes.

- ATP + CoA + propanoate → AMP + PPi + propanoyl-CoA in the cytosol. Propanoate:CoA ligase (AMP-forming) (EC 6.2.1.17, 6.2.1.1, 3.1.2.2), encoded by ACSS3 or ACSS2 or ACSS1. PMID 11013297, 11013297, 10843999, 11150295, 1924964, 2009071, 7341659.
- AMP + H+ + propanoyl-CoA ⇌ CoA + propinol adenylate in the cytosol. Propionyladenylate:CoA propionyltransferase (EC 6.2.1.17, 6.2.1.1), encoded by ACSS3 or ACSS2 or ACSS1. PMID 10843999, 1924964, 2009071, 2884217, 7341659.
- H2O + OAA + propanoyl-CoA → 2-methylcitrate + CoA + H+ in the cytosol. propanoyl-CoA:oxaloacetate C-propanoyltransferase (thioester-hydrolysing, 1-carboxyethyl-forming), no gene assigned.
- ATP + CoA + propanoate → AMP + PPi + propanoyl-CoA in the mitochondria. Propanoate:CoA ligase (AMP-forming) (EC 6.2.1.17), encoded by ACSS3 or ACSS2 or ACSS1. PMID 10843999, 11150295, 1924964, 2009071, 7341659.
- FAD + propanoyl-CoA → acrylyl-CoA + FADH2 in the mitochondria. MAR03212 (EC 1.3.99.3, 1.3.8.7), encoded by ACADM or ACADS or ACAD8 or ACAD9 or ACADSB or ACAD11. PMID 10502673, 3597357, 4062874.
- 2 propanoyl-CoA ⇌ CoA + 2-Methyl-3-Oxo-Valeryl Coenzyme A in the mitochondria. Formation of 2-Methyl-3-Oxo-Valeryl Coa (EC 2.3.1.9), encoded by ACAT1.
- H2O + 2-Methyl-3-Oxo-Valeryl Coenzyme A → CoA + H+ + 2-Methyl-3-Oxo-Valerate in the mitochondria. Formation of 2-Methyl-3-Oxo-Valerate, no gene assigned.
- H+ + malonyl-CoA → acetyl-CoA + CO2 in the cytosol. malonyl-CoA carboxy-lyase (acetyl-CoA-forming) (EC 4.1.1.9), encoded by MLYCD. PMID 101148, 10455107, 15003260, 4180063, 4731972, 5578610, 9869665.
- H+ + malonyl-CoA → acetyl-CoA + CO2 in the mitochondria. malonyl-CoA carboxy-lyase (acetyl-CoA-forming) (EC 4.1.1.9), encoded by MLYCD. PMID 101148, 10455107, 15003260, 4180063, 4731972, 5578610, 9869665.
- H+ + malonyl-CoA → acetyl-CoA + CO2 in the peroxisome. malonyl-CoA carboxy-lyase (acetyl-CoA-forming) (EC 4.1.1.9), encoded by MLYCD. PMID 101148, 10455107, 15003260, 4180063, 4731972, 5578610, 9869665.
- ATP + H+ + propanoate → PPi + propinol adenylate in the cytosol. ATP:propanoate adenylyltransferase (EC 6.2.1.1, 6.2.1.17), encoded by ACSS3 or ACSS2 or ACSS1. PMID 10843999, 1924964, 2009071, 2884217, 7341659.
- ATP + H+ + propanoate → PPi + propinol adenylate in the mitochondria. ATP:propanoate adenylyltransferase (EC 6.2.1.1, 6.2.1.17), encoded by ACSS3 or ACSS2 or ACSS1. PMID 10843999, 1924964, 2009071, 2884217, 7341659.
- acetoacetate + H+ → acetone + CO2 in the mitochondria. Acetoacetate carboxy-lyase (acetone-forming) (EC 4.1.1.4), no gene assigned. PMID 4076528, 4624981, 963888.
- 3-hydroxypropionyl-CoA + H2O → CoA + H+ + hydracrylate in the mitochondria. MAR04741 (EC 3.1.2.4), encoded by HIBCH. PMID 10989434, 8188708, 8824301.
- hydracrylate + NAD+ → 3-oxopropanoate + H+ + NADH in the mitochondria. 3-hydroxypropanoate:NAD+ oxidoreductase (EC 1.1.1.59), encoded by DHCR24. PMID 13672942.
- 3-oxopropanoate + CoA + NAD+ → acetyl-CoA + CO2 + NADH in the mitochondria. 3-Oxopropanoate:NAD+ oxidoreductase (decarboxylating, CoA-acetylating) (EC 1.2.1.18, 1.2.1.27), encoded by ALDH6A1. PMID 10989432, 1527093, 2768248, 4285894.
- 2 H+ + malonyl-CoA + NADPH ⇌ H2O + NADP+ + 3-oxopropionyl-CoA in the mitochondria. 3-oxopropionyl-CoA:NAD+ oxidoreductase, no gene assigned.
- 3-hydroxypropionyl-CoA + NADP+ ⇌ H+ + NADPH + 3-oxopropionyl-CoA in the mitochondria. 3-hydroxypropionyl-CoA:NADP+ oxidoreductase (EC 1.1.1.-), encoded by HSD17B14 or HSD3B7 or DHRS2 or HTATIP2 or RDH10 or MDH1B or RDH12 or CBR4 or CTBP1 or RDH13 or BDH2 or HSD11B1L or SDR9C7 or SDR16C5 or HSD11B2 or SDR42E2 or SDR42E1 or WWOX or AKR1C1 or ADH5 or AKR1B10 or HSD17B11 or AKR1C4 or HSD17B8 or AKR1B15 or RDH14.
- NAD+ + hydracrylate ⇌ H+ + NADH + 3-oxopropanoate in the cytosol. 3-Hydroxypropionate Dehydrogenase (EC 1.1.1.59), no gene assigned. PMID 4507604.
- ATP + CoA + propanoate → ADP + Pi + propanoyl-CoA in the cytosol. Acetate Coenzyme A Ligase (ADP-Forming) (EC 6.2.1.13), encoded by ACSS2. PMID 10843999.
- H2O + (Z)-But-2-Ene-1,2,3-Tricarboxylate ⇌ (2S,3R)-3-Hydroxybutane-1,2,3-Tricarboxylate in the cytosol. 2-Methylisocitrate Dehydratase (EC 4.2.1.99), no gene assigned. PMID 7675781, 856801.
- H+ + NADH + 2-Methyl-3-Oxo-Valerate ⇌ NAD+ + 2-Methyl-3-Hydroxy-Valerate in the cytosol. Formation of 2-Methyl-3-Hydroxy-Valerate, no gene assigned.
- 2-oxobutyrate + H+ + thiamin-PP → CO2 + 2-(1-hydroxypropyl)thiamine diphosphate in the mitochondria. MAR03800 (EC 1.2.4.4), encoded by BCKDHA and BCKDHB. PMID 2649080, 283398, 3718468, 9381974.
- lipoamide + 2-(1-hydroxypropyl)thiamine diphosphate → thiamin-PP + S-propanoyldihydrolipoamide in the mitochondria. MAR20177 (EC 1.2.4.4), encoded by BCKDHA and BCKDHB and DBT. PMID 29752936.
- CoA + S-propanoyldihydrolipoamide → dihydrolipoamide + propanoyl-CoA in the mitochondria. MAR20178 (EC 1.2.4.4), encoded by DBT. PMID 3718468.